Biosynthesis of cofactors - Escherichia coli B C3029 (part 1 of 2)
KEGG pathway ecob01240
Organism: Escherichia coli B C3029 (Prokaryotes > Bacteria > Enterobacteria > Escherichia)
Derived from the reference map by orthology, which does not show that the pathway is active here.
Class: Pathway map

## Heme biosynthesis, plants and bacteria, glutamate => heme (module M00121, complete in this genome)
1) L-Glutamate => L-Glutamyl-tRNA(Glu). tRNA(Glu) + L-Glutamate + ATP <=> L-Glutamyl-tRNA(Glu) + Diphosphate + AMP (R05578, EC 6.1.1.17). Catalysed by glutamyl-tRNA synthetase: gltX (C3029_16115).
2) L-Glutamyl-tRNA(Glu) => (S)-4-Amino-5-oxopentanoate. L-Glutamyl-tRNA(Glu) + NADPH + H+ <=> (S)-4-Amino-5-oxopentanoate + tRNA(Glu) + NADP+ (R04109, EC 1.2.1.70). Catalysed by glutamyl-tRNA reductase: hemA (C3029_10440).
3) (S)-4-Amino-5-oxopentanoate => 5-Aminolevulinate. 5-Aminolevulinate <=> (S)-4-Amino-5-oxopentanoate (R02272, EC 5.4.3.8). Catalysed by glutamate-1-semialdehyde 2,1-aminomutase: C3029_04545.
4) 5-Aminolevulinate => Porphobilinogen. 2 5-Aminolevulinate <=> Porphobilinogen + 2 H2O (R00036, EC 4.2.1.24). Catalysed by porphobilinogen synthase: C3029_05425.
5) Porphobilinogen => Hydroxymethylbilane. 4 Porphobilinogen + H2O <=> Hydroxymethylbilane + 4 Ammonia (R00084, EC 2.5.1.61). Catalysed by hydroxymethylbilane synthase: hemC (C3029_00530).
6) Hydroxymethylbilane => Uroporphyrinogen III. Hydroxymethylbilane <=> Uroporphyrinogen III + H2O (R03165, EC 4.2.1.75). Catalysed by uroporphyrinogen-III synthase: hemD (C3029_00525).
7) Uroporphyrinogen III => Coproporphyrinogen III. Uroporphyrinogen III <=> Coproporphyrinogen III + 4 CO2 (R03197, EC 4.1.1.37). Catalysed by uroporphyrinogen decarboxylase: hemE (C3029_01620).
8) Coproporphyrinogen III => Protoporphyrinogen IX. Coproporphyrinogen III + Oxygen <=> Protoporphyrinogen IX + 2 CO2 + 2 H2O (R03220, EC 1.3.3.3). Catalysed by coproporphyrinogen III oxidase: C3029_16285. Alternatively: Coproporphyrinogen III + 2 S-Adenosyl-L-methionine <=> Protoporphyrinogen IX + 2 CO2 + 2 L-Methionine + 2 5'-Deoxyadenosine (R06895, EC 1.3.98.3). Catalysed by oxygen-independent coproporphyrinogen III oxidase: C3029_00925.
9) Protoporphyrinogen IX => Protoporphyrin. Protoporphyrinogen IX + 3 Quinone <=> Protoporphyrin + 3 Hydroquinone (R09489, EC 1.3.5.3). Catalysed by menaquinone-dependent protoporphyrinogen oxidase: hemG (C3029_00840).
10) Protoporphyrin => Heme. Protoporphyrin + Fe2+ <=> Heme + 2 H+ (R00310, EC 4.98.1.1). Catalysed by protoporphyrin/coproporphyrin ferrochelatase: C3029_05985.

## Pimeloyl-ACP biosynthesis, BioC-BioH pathway, malonyl-ACP => pimeloyl-ACP (module M00572, complete in this genome)
1) Malonyl-[acyl-carrier protein] => Malonyl-[acp] methyl ester. S-Adenosyl-L-methionine + Malonyl-[acyl-carrier protein] <=> S-Adenosyl-L-homocysteine + Malonyl-[acp] methyl ester (R09543, EC 2.1.1.197). Catalysed by malonyl-CoA O-methyltransferase: C3029_08150.
2) Malonyl-[acp] methyl ester => 3-Ketoglutaryl-[acp] methyl ester. Malonyl-[acp] methyl ester + Malonyl-[acyl-carrier protein] <=> 3-Ketoglutaryl-[acp] methyl ester + CO2 + Acyl-carrier protein (R10115, EC 2.3.1.179, 2.3.1.41). Catalysed by 3-oxoacyl-[acyl-carrier-protein] synthase I: C3029_15800; 3-oxoacyl-[acyl-carrier-protein] synthase II: C3029_09930.
3) 3-Ketoglutaryl-[acp] methyl ester => 3-Hydroxyglutaryl-[acp] methyl ester. 3-Ketoglutaryl-[acp] methyl ester + NADPH + H+ <=> 3-Hydroxyglutaryl-[acp] methyl ester + NADP+ (R10116, EC 1.1.1.100). Catalysed by 3-oxoacyl-[acyl-carrier protein] reductase: C3029_02740, fabG (C3029_09920).
4) 3-Hydroxyglutaryl-[acp] methyl ester => Enoylglutaryl-[acp] methyl ester. 3-Hydroxyglutaryl-[acp] methyl ester <=> Enoylglutaryl-[acp] methyl ester + H2O (R10117, EC 4.2.1.59). Catalysed by 3-hydroxyacyl-[acyl-carrier-protein] dehydratase: C3029_04670.
5) Enoylglutaryl-[acp] methyl ester => Glutaryl-[acp] methyl ester. Enoylglutaryl-[acp] methyl ester + NADPH + H+ <=> Glutaryl-[acp] methyl ester + NADP+ (R10118, EC 1.3.1.10). Catalysed by enoyl-[acyl-carrier protein] reductase I: C3029_10885.
6) Glutaryl-[acp] methyl ester => 3-Ketopimeloyl-[acp] methyl ester. Glutaryl-[acp] methyl ester + Malonyl-[acyl-carrier protein] <=> 3-Ketopimeloyl-[acp] methyl ester + CO2 + Acyl-carrier protein (R10119, EC 2.3.1.179, 2.3.1.41). Catalysed by 3-oxoacyl-[acyl-carrier-protein] synthase I: C3029_15800; 3-oxoacyl-[acyl-carrier-protein] synthase II: C3029_09930.
7) 3-Ketopimeloyl-[acp] methyl ester => 3-Hydroxypimeloyl-[acp] methyl ester. 3-Ketopimeloyl-[acp] methyl ester + NADPH + H+ <=> 3-Hydroxypimeloyl-[acp] methyl ester + NADP+ (R10120, EC 1.1.1.100). Catalysed by 3-oxoacyl-[acyl-carrier protein] reductase: C3029_02740, fabG.
8) 3-Hydroxypimeloyl-[acp] methyl ester => Enoylpimeloyl-[acp] methyl ester. 3-Hydroxypimeloyl-[acp] methyl ester <=> Enoylpimeloyl-[acp] methyl ester + H2O (R10121, EC 4.2.1.59). Catalysed by 3-hydroxyacyl-[acyl-carrier-protein] dehydratase: C3029_04670.
9) Enoylpimeloyl-[acp] methyl ester => Pimeloyl-[acyl-carrier protein] methyl ester. Enoylpimeloyl-[acp] methyl ester + NADPH + H+ <=> Pimeloyl-[acyl-carrier protein] methyl ester + NADP+ (R10122, EC 1.3.1.10). Catalysed by enoyl-[acyl-carrier protein] reductase I: C3029_10885.
10) Pimeloyl-[acyl-carrier protein] methyl ester => Pimeloyl-[acyl-carrier protein]. Pimeloyl-[acyl-carrier protein] methyl ester + H2O <=> Pimeloyl-[acyl-carrier protein] + Methanol (R09725, EC 3.1.1.85). Catalysed by pimeloyl-[acyl-carrier protein] methyl ester esterase: C3029_21080.

## Riboflavin biosynthesis, plants and bacteria, GTP => riboflavin/FMN/FAD (module M00125, complete in this genome)
1) GTP => 2,5-Diamino-6-(5-phospho-D-ribosylamino)pyrimidin-4(3H)-one. GTP + 4 H2O <=> Formate + 2,5-Diamino-6-(5-phospho-D-ribosylamino)pyrimidin-4(3H)-one + 2 Orthophosphate (R00425, EC 3.5.4.25). Catalysed by GTP cyclohydrolase II: ribA (C3029_10820).
2) 2,5-Diamino-6-(5-phospho-D-ribosylamino)pyrimidin-4(3H)-one => 5-Amino-6-(5'-phosphoribosylamino)uracil. 2,5-Diamino-6-(5-phospho-D-ribosylamino)pyrimidin-4(3H)-one + H2O <=> 5-Amino-6-(5'-phosphoribosylamino)uracil + Ammonia (R03459, EC 3.5.4.26). Catalysed by diaminohydroxyphosphoribosylaminopyrimidine deaminase / 5-amino-6-(5-phosphoribosylamino)uracil reductase: ribD (C3029_05650).
3) 5-Amino-6-(5'-phosphoribosylamino)uracil => 5-Amino-6-(5'-phospho-D-ribitylamino)uracil. 5-Amino-6-(5'-phospho-D-ribitylamino)uracil + NADP+ <=> 5-Amino-6-(5'-phosphoribosylamino)uracil + NADPH + H+ (R03458, EC 1.1.1.193). Catalysed by diaminohydroxyphosphoribosylaminopyrimidine deaminase / 5-amino-6-(5-phosphoribosylamino)uracil reductase: ribD.
4) 5-Amino-6-(5'-phospho-D-ribitylamino)uracil => 5-Amino-6-(1-D-ribitylamino)uracil. 5-Amino-6-(5'-phospho-D-ribitylamino)uracil + H2O <=> 5-Amino-6-(1-D-ribitylamino)uracil + Orthophosphate (R07280, EC 3.1.3.104). Catalysed by FMN hydrolase / 5-amino-6-(5-phospho-D-ribitylamino)uracil phosphatase: C3029_08490; FMN hydrolase / 5-amino-6-(5-phospho-D-ribitylamino)uracil phosphatase: C3029_00565.
5) New starting compound: D-Ribulose 5-phosphate => L-3,4-Dihydroxybutan-2-one 4-phosphate. D-Ribulose 5-phosphate <=> L-3,4-Dihydroxybutan-2-one 4-phosphate + Formate (R07281, EC 4.1.99.12). Catalysed by 3,4-dihydroxy 2-butanone 4-phosphate synthase: ribB (C3029_19205).
6) 5-Amino-6-(1-D-ribitylamino)uracil + L-3,4-Dihydroxybutan-2-one 4-phosphate => 6,7-Dimethyl-8-(D-ribityl)lumazine. 5-Amino-6-(1-D-ribitylamino)uracil + L-3,4-Dihydroxybutan-2-one 4-phosphate <=> 6,7-Dimethyl-8-(D-ribityl)lumazine + 2 H2O + Orthophosphate (R04457, EC 2.5.1.78). Catalysed by 6,7-dimethyl-8-ribityllumazine synthase: ribH (C3029_05655).
7) 6,7-Dimethyl-8-(D-ribityl)lumazine => Riboflavin. 2 6,7-Dimethyl-8-(D-ribityl)lumazine <=> Riboflavin + 5-Amino-6-(1-D-ribitylamino)uracil (R00066, EC 2.5.1.9). Catalysed by riboflavin synthase: C3029_12675.
8) Riboflavin => FMN. ATP + Riboflavin <=> ADP + FMN (R00549, EC 2.7.1.26). Catalysed by riboflavin kinase / FMN adenylyltransferase: C3029_03865.
9) FMN => FAD. ATP + FMN <=> Diphosphate + FAD (R00161, EC 2.7.7.2). Catalysed by riboflavin kinase / FMN adenylyltransferase: C3029_03865.

## Menaquinone biosynthesis, chorismate (+ polyprenyl-PP) => menaquinol (module M00116, complete in this genome)
1) Chorismate <=> Isochorismate (R01717, EC 5.4.4.2). Catalysed by menaquinone-specific isochorismate synthase: C3029_15515.
2) Isochorismate => 2-Succinyl-5-enolpyruvyl-6-hydroxy-3-cyclohexene-1-carboxylate. Isochorismate + 2-Oxoglutarate <=> 2-Succinyl-5-enolpyruvyl-6-hydroxy-3-cyclohexene-1-carboxylate + CO2 (R08165, EC 2.2.1.9). Catalysed by 2-succinyl-5-enolpyruvyl-6-hydroxy-3-cyclohexene-1-carboxylate synthase: C3029_15510.
3) 2-Succinyl-5-enolpyruvyl-6-hydroxy-3-cyclohexene-1-carboxylate => (1R,6R)-6-Hydroxy-2-succinylcyclohexa-2,4-diene-1-carboxylate. 2-Succinyl-5-enolpyruvyl-6-hydroxy-3-cyclohexene-1-carboxylate <=> (1R,6R)-6-Hydroxy-2-succinylcyclohexa-2,4-diene-1-carboxylate + Pyruvate (R08166, EC 4.2.99.20). Catalysed by 2-succinyl-6-hydroxy-2,4-cyclohexadiene-1-carboxylate synthase: C3029_15505.
4) (1R,6R)-6-Hydroxy-2-succinylcyclohexa-2,4-diene-1-carboxylate => 2-Succinylbenzoate. 2-Succinylbenzoate + H2O <=> (1R,6R)-6-Hydroxy-2-succinylcyclohexa-2,4-diene-1-carboxylate (R04031, EC 4.2.1.113). Catalysed by o-succinylbenzoate synthase: C3029_15495.
5) 2-Succinylbenzoate => 2-Succinylbenzoyl-CoA. ATP + 2-Succinylbenzoate + CoA <=> AMP + Diphosphate + 2-Succinylbenzoyl-CoA (R04030, EC 6.2.1.26). Catalysed by o-succinylbenzoate---CoA ligase: C3029_15490.
6) 2-Succinylbenzoyl-CoA => 1,4-Dihydroxy-2-naphthoyl-CoA. 2-Succinylbenzoyl-CoA <=> 1,4-Dihydroxy-2-naphthoyl-CoA + H2O (R07263, EC 4.1.3.36). Catalysed by naphthoate synthase: C3029_15500.
7) 1,4-Dihydroxy-2-naphthoyl-CoA => 1,4-Dihydroxy-2-naphthoate. 1,4-Dihydroxy-2-naphthoyl-CoA + H2O <=> 1,4-Dihydroxy-2-naphthoate + CoA (R07262, EC 3.1.2.28). Catalysed by 1,4-dihydroxy-2-naphthoyl-CoA hydrolase: C3029_12795.
8) 1,4-Dihydroxy-2-naphthoate + all-trans-Polyprenyl diphosphate => Demethylmenaquinol. all-trans-Polyprenyl diphosphate + 1,4-Dihydroxy-2-naphthoate <=> Demethylmenaquinol + Diphosphate + CO2 (R10757, EC 2.5.1.74). Catalysed by 1,4-dihydroxy-2-naphthoate polyprenyltransferase: C3029_01270.
9) Demethylmenaquinol => Menaquinol. Demethylmenaquinol + S-Adenosyl-L-methionine <=> Menaquinol + S-Adenosyl-L-homocysteine (R09736, EC 2.1.1.163). Catalysed by demethylmenaquinone methyltransferase / 2-methoxy-6-polyprenyl-1,4-benzoquinol methylase: ubiE (C3029_00765).

## Ubiquinone biosynthesis, prokaryotes, chorismate (+ polyprenyl-PP) => ubiquinol (module M00117, complete in this genome)
1) Chorismate <=> 4-Hydroxybenzoate. 4-Hydroxybenzoate + Pyruvate <=> Chorismate (R01302, EC 4.1.3.40). Catalysed by chorismate lyase: ubiC (C3029_01850).
2) 4-Hydroxybenzoate + all-trans-Polyprenyl diphosphate => 4-Hydroxy-3-polyprenylbenzoate. all-trans-Polyprenyl diphosphate + 4-Hydroxybenzoate <=> 4-Hydroxy-3-polyprenylbenzoate + Diphosphate (R05000, EC 2.5.1.39). Catalysed by 4-hydroxybenzoate polyprenyltransferase: ubiA (C3029_01855).
3) 4-Hydroxy-3-polyprenylbenzoate => 2-Polyprenylphenol. 2-Polyprenylphenol + CO2 <=> 4-Hydroxy-3-polyprenylbenzoate (R04985, EC 4.1.1.98). Catalysed by 4-hydroxy-3-polyprenylbenzoate decarboxylase: C3029_00805; flavin prenyltransferase: C3029_15740.
4) 2-Polyprenylphenol => 2-Polyprenyl-6-hydroxyphenol. 2-Polyprenylphenol + NADPH + H+ + Oxygen <=> 2-Polyprenyl-6-hydroxyphenol + NADP+ + H2O (R08768, EC 1.14.13.240). Catalysed by 2-polyprenylphenol 6-hydroxylase: C3029_18505.
5) 2-Polyprenyl-6-hydroxyphenol => 2-Polyprenyl-6-methoxyphenol. 2-Polyprenyl-6-hydroxyphenol + S-Adenosyl-L-methionine <=> 2-Polyprenyl-6-methoxyphenol + S-Adenosyl-L-homocysteine (R08769, EC 2.1.1.222). Catalysed by 2-polyprenyl-6-hydroxyphenyl methylase / 3-demethylubiquinone-9 3-methyltransferase: C3029_15340.
6) 2-Polyprenyl-6-methoxyphenol => 2-Methoxy-6-all-trans-polyprenyl-1,4-benzoquinol. 2-Polyprenyl-6-methoxyphenol + Oxygen <=> 2-Methoxy-6-all-trans-polyprenyl-1,4-benzoquinol + H2O (R12658, EC 1.14.13.-). Catalysed by 2-octaprenyl-6-methoxyphenol hydroxylase: C3029_18500.
7) 2-Methoxy-6-all-trans-polyprenyl-1,4-benzoquinol => 5-Methoxy-2-methyl-3-(all-trans-polyprenyl)benzene-1,4-diol. S-Adenosyl-L-methionine + 2-Methoxy-6-all-trans-polyprenyl-1,4-benzoquinol <=> S-Adenosyl-L-homocysteine + 5-Methoxy-2-methyl-3-(all-trans-polyprenyl)benzene-1,4-diol (R09737, EC 2.1.1.201). Catalysed by demethylmenaquinone methyltransferase / 2-methoxy-6-polyprenyl-1,4-benzoquinol methylase: ubiE.
8) 5-Methoxy-2-methyl-3-(all-trans-polyprenyl)benzene-1,4-diol => 3-Demethylubiquinol. 5-Methoxy-2-methyl-3-(all-trans-polyprenyl)benzene-1,4-diol + Reduced acceptor + Oxygen <=> 3-Demethylubiquinol + Acceptor + H2O (R12067, EC 1.14.99.60). Catalysed by 3-demethoxyubiquinol 3-hydroxylase: ubiF (C3029_06935).
9) 3-Demethylubiquinol => Ubiquinol. S-Adenosyl-L-methionine + 3-Demethylubiquinol <=> S-Adenosyl-L-homocysteine + Ubiquinol (R12657, EC 2.1.1.64). Catalysed by 2-polyprenyl-6-hydroxyphenyl methylase / 3-demethylubiquinone-9 3-methyltransferase: C3029_15340.

## Tetrahydrofolate biosynthesis, GTP => THF (module M00126, complete in this genome)
1) GTP => Formamidopyrimidine nucleoside triphosphate. GTP + H2O <=> Formamidopyrimidine nucleoside triphosphate (R00428, EC 3.5.4.16). Catalysed by GTP cyclohydrolase IA: folE (C3029_14945).
2) Formamidopyrimidine nucleoside triphosphate => 2,5-Diaminopyrimidine nucleoside triphosphate. Formamidopyrimidine nucleoside triphosphate + H2O <=> 2,5-Diaminopyrimidine nucleoside triphosphate + Formate (R05046, EC 3.5.4.16). Catalysed by GTP cyclohydrolase IA: folE.
3) 2,5-Diaminopyrimidine nucleoside triphosphate <=> 2,5-Diamino-6-(5'-triphosphoryl-3',4'-trihydroxy-2'-oxopentyl)-amino-4-oxopyrimidine (R05048, EC 3.5.4.16). Catalysed by GTP cyclohydrolase IA: folE.
4) 2,5-Diamino-6-(5'-triphosphoryl-3',4'-trihydroxy-2'-oxopentyl)-amino-4-oxopyrimidine => 7,8-Dihydroneopterin 3'-triphosphate. 7,8-Dihydroneopterin 3'-triphosphate + H2O <=> 2,5-Diamino-6-(5'-triphosphoryl-3',4'-trihydroxy-2'-oxopentyl)-amino-4-oxopyrimidine (R04639, EC 3.5.4.16). Catalysed by GTP cyclohydrolase IA: folE.
5) 7,8-Dihydroneopterin 3'-triphosphate => Dihydroneopterin phosphate. 7,8-Dihydroneopterin 3'-triphosphate + H2O <=> Dihydroneopterin phosphate + Diphosphate (R04638, EC 3.6.1.67). Catalysed by dihydroneopterin triphosphate diphosphatase: nudB (C3029_13785).
6) Dihydroneopterin phosphate => 7,8-Dihydroneopterin. Reaction R04621. No gene is listed for this step.
Alternative to steps 5-6: 7,8-Dihydroneopterin 3'-triphosphate => 7,8-Dihydroneopterin. 7,8-Dihydroneopterin 3'-triphosphate + 3 H2O <=> 7,8-Dihydroneopterin + 3 Orthophosphate (R04620, EC 3.1.3.1). Catalysed by alkaline phosphatase: C3029_05485.
7) 7,8-Dihydroneopterin => 6-(Hydroxymethyl)-7,8-dihydropterin. 7,8-Dihydroneopterin <=> Glycolaldehyde + 6-(Hydroxymethyl)-7,8-dihydropterin (R03504, EC 4.1.2.25). Catalysed by 7,8-dihydroneopterin aldolase/epimerase/oxygenase: folB (C3029_19295).
8) 6-(Hydroxymethyl)-7,8-dihydropterin => 6-Hydroxymethyl-7,8-dihydropterin diphosphate. ATP + 6-(Hydroxymethyl)-7,8-dihydropterin <=> AMP + 6-Hydroxymethyl-7,8-dihydropterin diphosphate (R03503, EC 2.7.6.3). Catalysed by 2-amino-4-hydroxy-6-hydroxymethyldihydropteridine diphosphokinase: C3029_04460.
9) From the product of step 7: 6-(Hydroxymethyl)-7,8-dihydropterin => Dihydropteroate. 6-(Hydroxymethyl)-7,8-dihydropterin + 4-Aminobenzoate <=> Dihydropteroate + H2O (R03066, EC 2.5.1.15). Catalysed by dihydropteroate synthase: folP (C3029_19895).
10) From the product of step 8: 6-Hydroxymethyl-7,8-dihydropterin diphosphate => Dihydropteroate. 6-Hydroxymethyl-7,8-dihydropterin diphosphate + 4-Aminobenzoate <=> Diphosphate + Dihydropteroate (R03067, EC 2.5.1.15). Catalysed by dihydropteroate synthase: folP.
11) Dihydropteroate => Dihydrofolate. ATP + Dihydropteroate + L-Glutamate <=> ADP + Orthophosphate + Dihydrofolate (R02237, EC 6.3.2.12, 6.3.2.17). Catalysed by dihydrofolate synthase / folylpolyglutamate synthase: C3029_15760.
12) Dihydrofolate <=> Tetrahydrofolate. Tetrahydrofolate + NAD+ <=> Dihydrofolate + NADH + H+ (R00936, EC 1.5.1.3). Catalysed by dihydrofolate reductase: folA (C3029_03995). Alternatively: Tetrahydrofolate + NADP+ <=> Dihydrofolate + NADPH + H+ (R00939, EC 1.5.1.3). Catalysed by dihydrofolate reductase: folA.

## Thiamine biosynthesis, prokaryotes, AIR (+ DXP/tyrosine) => TMP/TPP (module M00127, complete in this genome)
1) Sulfur-carrier protein => Adenylyl-[sulfur-carrier protein]. Sulfur-carrier protein + ATP <=> Adenylyl-[sulfur-carrier protein] + Diphosphate (R07459, EC 2.7.7.73). Catalysed by sulfur carrier protein ThiS adenylyltransferase: C3029_01595.
2) Adenylyl-[sulfur-carrier protein] => Thiocarboxy-[sulfur-carrier protein]. [Enzyme]-S-sulfanylcysteine + Adenylyl-[sulfur-carrier protein] + Reduced acceptor <=> AMP + Thiocarboxy-[sulfur-carrier protein] + [Enzyme]-cysteine + Acceptor (R07461, EC 2.8.1.4). Catalysed by tRNA uracil 4-sulfurtransferase: C3029_05695.
3) New starting compound: L-Tyrosine => Iminoglycine. L-Tyrosine + S-Adenosyl-L-methionine + Reduced acceptor <=> Iminoglycine + 4-Cresol + 5'-Deoxyadenosine + L-Methionine + Acceptor (R10246, EC 4.1.99.19). Catalysed by 2-iminoacetate synthase: thiH (C3029_01580).
4) 1-Deoxy-D-xylulose 5-phosphate + Iminoglycine + Thiocarboxy-[sulfur-carrier protein] => 2-[(2R,5Z)-2-Carboxy-4-methylthiazol-5(2H)-ylidene]ethyl phosphate. 1-Deoxy-D-xylulose 5-phosphate + Iminoglycine + Thiocarboxy-[sulfur-carrier protein] <=> 2-[(2R,5Z)-2-Carboxy-4-methylthiazol-5(2H)-ylidene]ethyl phosphate + Sulfur-carrier protein + 2 H2O (R10247, EC 2.8.1.10). Catalysed by thiazole synthase: C3029_01585.
5) 2-[(2R,5Z)-2-Carboxy-4-methylthiazol-5(2H)-ylidene]ethyl phosphate => 2-(2-Carboxy-4-methylthiazol-5-yl)ethyl phosphate. Reaction R09977. No gene is listed for this step.
6) New starting compound: Aminoimidazole ribotide => 4-Amino-2-methyl-5-(phosphooxymethyl)pyrimidine. Aminoimidazole ribotide + S-Adenosyl-L-methionine <=> 4-Amino-2-methyl-5-(phosphooxymethyl)pyrimidine + 5'-Deoxyadenosine + L-Methionine + Formate + CO (R03472, EC 4.1.99.17). Catalysed by phosphomethylpyrimidine synthase: C3029_01605.
7) 4-Amino-2-methyl-5-(phosphooxymethyl)pyrimidine => 4-Amino-5-hydroxymethyl-2-methylpyrimidine diphosphate. ATP + 4-Amino-2-methyl-5-(phosphooxymethyl)pyrimidine <=> ADP + 4-Amino-5-hydroxymethyl-2-methylpyrimidine diphosphate (R04509, EC 2.7.4.7). Catalysed by hydroxymethylpyrimidine/phosphomethylpyrimidine kinase: C3029_14670.
8) 4-Amino-5-hydroxymethyl-2-methylpyrimidine diphosphate + 2-(2-Carboxy-4-methylthiazol-5-yl)ethyl phosphate => Thiamin monophosphate. 4-Amino-5-hydroxymethyl-2-methylpyrimidine diphosphate + 2-(2-Carboxy-4-methylthiazol-5-yl)ethyl phosphate <=> Thiamin monophosphate + Diphosphate + CO2 (R10712, EC 2.5.1.3). Catalysed by thiamine-phosphate pyrophosphorylase: C3029_01600.
9) Thiamin monophosphate => Thiamin diphosphate. ATP + Thiamin monophosphate <=> ADP + Thiamin diphosphate (R00617, EC 2.7.4.16). Catalysed by thiamine-monophosphate kinase: C3029_05665.

## Siroheme biosynthesis, glutamyl-tRNA => siroheme (module M00846, complete in this genome)
1) L-Glutamyl-tRNA(Glu) => (S)-4-Amino-5-oxopentanoate. Reaction R04109 (hemA), as in step 2 of module M00121.
2) (S)-4-Amino-5-oxopentanoate => 5-Aminolevulinate. Reaction R02272 (C3029_04545), as in step 3 of module M00121.
3) 5-Aminolevulinate => Porphobilinogen. Reaction R00036 (C3029_05425), as in step 4 of module M00121.
4) Porphobilinogen => Hydroxymethylbilane. Reaction R00084 (hemC), as in step 5 of module M00121.
5) Hydroxymethylbilane => Uroporphyrinogen III. Reaction R03165 (hemD), as in step 6 of module M00121.
6) Uroporphyrinogen III => Precorrin 2. 2 S-Adenosyl-L-methionine + Uroporphyrinogen III <=> 2 S-Adenosyl-L-homocysteine + Precorrin 2 (R03194, EC 2.1.1.107). Catalysed by uroporphyrin-III C-methyltransferase / precorrin-2 dehydrogenase / sirohydrochlorin ferrochelatase: cysG (C3029_20850); uroporphyrin-III C-methyltransferase: C3029_00520.
7) Precorrin 2 => Sirohydrochlorin. Precorrin 2 + NAD+ <=> Sirohydrochlorin + NADH + H+ (R03947, EC 1.3.1.76). Catalysed by uroporphyrin-III C-methyltransferase / precorrin-2 dehydrogenase / sirohydrochlorin ferrochelatase: cysG.
8) Sirohydrochlorin => Siroheme. Siroheme + 2 H+ <=> Fe2+ + Sirohydrochlorin (R02864, EC 4.99.1.4). Catalysed by uroporphyrin-III C-methyltransferase / precorrin-2 dehydrogenase / sirohydrochlorin ferrochelatase: cysG.

## Ubiquinone biosynthesis, O2-independent, prokaryotes, chorismate (+ polyprenyl-PP) => ubiquinol (module M00989, complete in this genome)
1) Chorismate <=> 4-Hydroxybenzoate. Reaction R01302 (ubiC), as in step 1 of module M00117.
2) 4-Hydroxybenzoate + all-trans-Polyprenyl diphosphate => 4-Hydroxy-3-polyprenylbenzoate. Reaction R05000 (ubiA), as in step 2 of module M00117.
3) 4-Hydroxy-3-polyprenylbenzoate => 2-Polyprenylphenol. Reaction R04985 (C3029_00805, C3029_15740), as in step 3 of module M00117.
4) 2-Polyprenylphenol => 2-Polyprenyl-6-hydroxyphenol. 2-Polyprenylphenol + Prephenate + Acceptor <=> 2-Polyprenyl-6-hydroxyphenol + Phenylpyruvate + CO2 + Reduced acceptor (R13439, EC 1.97.1.15). Catalysed by 2-(all-trans-polyprenyl)phenol 6-hydroxylase (prephenate) UbiU: C3029_19795; 2-(all-trans-polyprenyl)phenol 6-hydroxylase (prephenate) UbiV: C3029_19800.
5) 2-Polyprenyl-6-hydroxyphenol => 2-Polyprenyl-6-methoxyphenol. Reaction R08769 (C3029_15340), as in step 5 of module M00117.
6) 2-Polyprenyl-6-methoxyphenol => 2-Methoxy-6-all-trans-polyprenyl-1,4-benzoquinol. 2-Polyprenyl-6-methoxyphenol + Prephenate + Acceptor <=> 2-Methoxy-6-all-trans-polyprenyl-1,4-benzoquinol + Phenylpyruvate + CO2 + Reduced acceptor (R13440, EC 1.97.1.15). Catalysed by 2-(all-trans-polyprenyl)phenol 6-hydroxylase (prephenate) UbiU: C3029_19795; 2-(all-trans-polyprenyl)phenol 6-hydroxylase (prephenate) UbiV: C3029_19800.
7) 2-Methoxy-6-all-trans-polyprenyl-1,4-benzoquinol => 5-Methoxy-2-methyl-3-(all-trans-polyprenyl)benzene-1,4-diol. Reaction R09737 (ubiE), as in step 7 of module M00117.
8) 5-Methoxy-2-methyl-3-(all-trans-polyprenyl)benzene-1,4-diol => 3-Demethylubiquinol. 5-Methoxy-2-methyl-3-(all-trans-polyprenyl)benzene-1,4-diol + Prephenate + Acceptor <=> 3-Demethylubiquinol + Phenylpyruvate + CO2 + Reduced acceptor (R13441, EC 1.97.1.15). Catalysed by 2-(all-trans-polyprenyl)phenol 6-hydroxylase (prephenate) UbiU: C3029_19795; 2-(all-trans-polyprenyl)phenol 6-hydroxylase (prephenate) UbiV: C3029_19800.
9) 3-Demethylubiquinol => Ubiquinol. Reaction R12657 (C3029_15340), as in step 9 of module M00117.

## Pyridoxal phosphate biosynthesis, erythrose-4P => pyridoxal-P (module M00124, complete in this genome)
1) D-Erythrose 4-phosphate <=> 4-Phospho-D-erythronate. D-Erythrose 4-phosphate + NAD+ + H2O <=> 4-Phospho-D-erythronate + NADH + H+ (R01825, EC 1.2.1.72). Catalysed by D-erythrose 4-phosphate dehydrogenase: gapA (C3029_18400).
2) 4-Phospho-D-erythronate <=> 2-Oxo-3-hydroxy-4-phosphobutanoate. 4-Phospho-D-erythronate + NAD+ <=> 2-Oxo-3-hydroxy-4-phosphobutanoate + NADH + H+ (R04210, EC 1.1.1.290). Catalysed by erythronate-4-phosphate dehydrogenase: C3029_15785.
